Lysine metabolism in Enterococcus faecium EnGen0323
Subsystem of AGORA2 Enterococcus faecium EnGen0323, a genome-scale metabolic model of Enterococcus faecium EnGen0323, version 2.01. It holds 9 reactions and 12 genes.

- N2-Acetyl-L-aminoadipyl-delta-phosphate + NADPH -> N2-Acetyl-L-aminoadipate semialdehyde + NADP+ + phosphate in the cytosol. Lysine biosynthesis AAA pathway 2/AcetylCoA to Lysine, encoded by UKO_RS07480 or E6A31_RS02070.
- H2O + Lysopine + NADP+ <-> H+ + L-lysine + NADPH + Pyruvate in the cytosol. N2-(D-1-carboxylethyl)-L-lysine:NADP+ oxidoreductase (L-lysine-forming), encoded by WP_002296027.1 or UKO_RS13695.
- H+ + L-lysine -> 1,5-Diaminopentane + CO2 in the cytosol. lysine decarboxylase (EC 4.1.1.18), no gene assigned.
- L-Aspartate 4-semialdehyde + Pyruvate <-> 4-hydroxy-tetrahydrodipicolinate + H2O + H+ in the cytosol. 4-hydroxy-tetrahydrodipicolinate synthase, encoded by 1158651.3.2148.peg or 1158651.3.2804.peg.
- 4-hydroxy-tetrahydrodipicolinate + H+ + NADH <-> H2O + NAD+ + 2,3,4,5-Tetrahydrodipicolinate in the cytosol. 4-hydroxy-tetrahydrodipicolinate reductase, encoded by 1158651.3.2147.peg.
- L-glutamate + H2O + H+ + 2,3,4,5-Tetrahydrodipicolinate -> LL-2,6-Diaminoheptanedioate + 2-Oxoglutarate in the cytosol. L,L-diaminopimelate aminotransferase (irreversible), encoded by 1158651.3.2146.peg.
- LL-2,6-Diaminoheptanedioate <-> meso-2,6-Diaminoheptanedioate in the cytosol. diaminopimelate epimerase (EC 5.1.1.7), encoded by WP_002286881.1 or UKO_RS07500.
- 2-Oxoglutarate + N6-Acetyl-LL-2,6-diaminoheptanedioate <-> N Acetyl L 2 amino 6 oxopimelate + L-glutamate in the cytosol. Acetyl-L,L-diaminopimelate aminotransferase (EC 2.6.1.-), encoded by 1158651.3.2143.peg.
- H2O + N6-Acetyl-LL-2,6-diaminoheptanedioate -> LL-2,6-Diaminoheptanedioate + Acetate in the cytosol. N-acetyl-L,L-diaminopimelate deacetylase irreversible, encoded by 1158651.3.2149_17.peg.